Reactions with no subsystem in an organism or community that the file does not name
Subsystem of bin30.fa_assembly.RAST.mdl (vicru93/Community-scale-metabolic-modelling-in-AD), a genome-scale metabolic model of an organism or community that the file does not name. It holds 66 reactions and 152 genes.

reaction | equation | compartment | EC | gene rule | PMID
rxn10254_c0: anteisoheptadecanoyl-Diacylglycerol kinase | ATP + 1,2-Dianteisoheptadecanoyl-sn-glycerol <=> ADP + 1,2-dianteisoheptadecanoyl-sn-glycerol 3-phosphate | cytosol | 2.7.1.107 | bin30.fa_assembly.RAST.CDS.703 and bin30.fa_assembly.RAST.CDS.703_mRNA | -
rxn12846_c0: Gly-Phe aminopeptidase | H2O + Gly-Phe <=> Glycine + L-Phenylalanine | cytosol | 3.4.11.2 | bin30.fa_assembly.RAST.CDS.368_mRNA and bin30.fa_assembly.RAST.CDS.368 | -
rxn12641_c0: aminopeptidase | H2O + L-alanylglycine <=> Glycine + L-Alanine | cytosol | 3.4.13.18 | bin30.fa_assembly.RAST.CDS.368_mRNA and bin30.fa_assembly.RAST.CDS.368 | -
rxn12847_c0: Gly-Try aminopeptidase | H2O + Gly-Tyr <=> Glycine + L-Tyrosine | cytosol | 3.4.11.2 | bin30.fa_assembly.RAST.CDS.368_mRNA and bin30.fa_assembly.RAST.CDS.368 | -
rxn12646_c0: aminopeptidase | H2O + Gly-Gln <=> Glycine + L-Glutamine | cytosol | 3.4.13.18 | bin30.fa_assembly.RAST.CDS.368_mRNA and bin30.fa_assembly.RAST.CDS.368 | -
rxn12844_c0: Gly-Cys aminopeptidase | H2O + Gly-Cys <=> Glycine + L-Cysteine | cytosol | 3.4.11.2 | bin30.fa_assembly.RAST.CDS.368_mRNA and bin30.fa_assembly.RAST.CDS.368 | -
rxn05296_c0: Protein synthesis (B. subtilis) | 0.388589 L-Glutamate + 27.685 H2O + 35.595 ATP + 0.904338 Glycine + 0.759012 L-Alanine + 0.506271 L-Lysine + 0.356206 L-Aspartate + 0.437557 L-Arginine + 0.388589 L-Glutamine + 0.318295 L-Serine + 0.226677 L-Methionine + 0.0837204 L-Tryptophan + 0.274066 L-Phenylalanine + 0.21404 L-Tyrosine + 0.135058 L-Cysteine + 0.665814 L-Leucine + 0.140587 L-Histidine + 0.326983 L-Proline + 0.356206 L-Asparagine + 0.624744 L-Valine + 0.374372 L-Threonine + 0.428869 L-Isoleucine => Protein + 35.595 ADP + 35.595 Phosphate + 35.595 H+ | cytosol | - | bin30.fa_assembly.RAST.CDS.567 and bin30.fa_assembly.RAST.CDS.521 and bin30.fa_assembly.RAST.CDS.217_mRNA and bin30.fa_assembly.RAST.CDS.212_mRNA and bin30.fa_assembly.RAST.CDS.553 and bin30.fa_assembly.RAST.CDS.454_mRNA and bin30.fa_assembly.RAST.CDS.545_mRNA and bin30.fa_assembly.RAST.CDS.87_mRNA and bin30.fa_assembly.RAST.CDS.441_mRNA and bin30.fa_assembly.RAST.CDS.476_mRNA and bin30.fa_assembly.RAST.CDS.441 and bin30.fa_assembly.RAST.CDS.90_mRNA and bin30.fa_assembly.RAST.CDS.547_mRNA and bin30.fa_assembly.RAST.CDS.90 and bin30.fa_assembly.RAST.CDS.546 and bin30.fa_assembly.RAST.CDS.73 and bin30.fa_assembly.RAST.CDS.571 and bin30.fa_assembly.RAST.CDS.554_mRNA and bin30.fa_assembly.RAST.CDS.201 and bin30.fa_assembly.RAST.CDS.542 and bin30.fa_assembly.RAST.CDS.197_mRNA and bin30.fa_assembly.RAST.CDS.550_mRNA and bin30.fa_assembly.RAST.CDS.544 and bin30.fa_assembly.RAST.CDS.89 and bin30.fa_assembly.RAST.CDS.200_mRNA and bin30.fa_assembly.RAST.CDS.165_mRNA and bin30.fa_assembly.RAST.CDS.338_mRNA and bin30.fa_assembly.RAST.CDS.91 and bin30.fa_assembly.RAST.CDS.323 and bin30.fa_assembly.RAST.CDS.200 and bin30.fa_assembly.RAST.CDS.222_mRNA and bin30.fa_assembly.RAST.CDS.89_mRNA and bin30.fa_assembly.RAST.CDS.338 and bin30.fa_assembly.RAST.CDS.553_mRNA and bin30.fa_assembly.RAST.CDS.513 and bin30.fa_assembly.RAST.CDS.181 and bin30.fa_assembly.RAST.CDS.574 and bin30.fa_assembly.RAST.CDS.222 and bin30.fa_assembly.RAST.CDS.552_mRNA and bin30.fa_assembly.RAST.CDS.94_mRNA and bin30.fa_assembly.RAST.CDS.201_mRNA and bin30.fa_assembly.RAST.CDS.312 and bin30.fa_assembly.RAST.CDS.557 and bin30.fa_assembly.RAST.CDS.521_mRNA and bin30.fa_assembly.RAST.CDS.574_mRNA and bin30.fa_assembly.RAST.CDS.312_mRNA and bin30.fa_assembly.RAST.CDS.542_mRNA and bin30.fa_assembly.RAST.CDS.558_mRNA and bin30.fa_assembly.RAST.CDS.100 and bin30.fa_assembly.RAST.CDS.475_mRNA and bin30.fa_assembly.RAST.CDS.280 and bin30.fa_assembly.RAST.CDS.181_mRNA and bin30.fa_assembly.RAST.CDS.451 and bin30.fa_assembly.RAST.CDS.565_mRNA and bin30.fa_assembly.RAST.CDS.549_mRNA and bin30.fa_assembly.RAST.CDS.544_mRNA and bin30.fa_assembly.RAST.CDS.198 and bin30.fa_assembly.RAST.CDS.546_mRNA and bin30.fa_assembly.RAST.CDS.571_mRNA and bin30.fa_assembly.RAST.CDS.274 and bin30.fa_assembly.RAST.CDS.559_mRNA and bin30.fa_assembly.RAST.CDS.556_mRNA and bin30.fa_assembly.RAST.CDS.550 and bin30.fa_assembly.RAST.CDS.451_mRNA and bin30.fa_assembly.RAST.CDS.212 and bin30.fa_assembly.RAST.CDS.331 and bin30.fa_assembly.RAST.CDS.566 and bin30.fa_assembly.RAST.CDS.162 and bin30.fa_assembly.RAST.CDS.560_mRNA and bin30.fa_assembly.RAST.CDS.543_mRNA and bin30.fa_assembly.RAST.CDS.556 and bin30.fa_assembly.RAST.CDS.165 and bin30.fa_assembly.RAST.CDS.597 and bin30.fa_assembly.RAST.CDS.549 and bin30.fa_assembly.RAST.CDS.557_mRNA and bin30.fa_assembly.RAST.CDS.70_mRNA and bin30.fa_assembly.RAST.CDS.513_mRNA and bin30.fa_assembly.RAST.CDS.280_mRNA and bin30.fa_assembly.RAST.CDS.565 and bin30.fa_assembly.RAST.CDS.197 and bin30.fa_assembly.RAST.CDS.217 and bin30.fa_assembly.RAST.CDS.70 and bin30.fa_assembly.RAST.CDS.476 and bin30.fa_assembly.RAST.CDS.475 and bin30.fa_assembly.RAST.CDS.558 and bin30.fa_assembly.RAST.CDS.552 and bin30.fa_assembly.RAST.CDS.94 and bin30.fa_assembly.RAST.CDS.543 and bin30.fa_assembly.RAST.CDS.554 and bin30.fa_assembly.RAST.CDS.559 and bin30.fa_assembly.RAST.CDS.454 and bin30.fa_assembly.RAST.CDS.22 and bin30.fa_assembly.RAST.CDS.87 and bin30.fa_assembly.RAST.CDS.566_mRNA and bin30.fa_assembly.RAST.CDS.597_mRNA and bin30.fa_assembly.RAST.CDS.570_mRNA and bin30.fa_assembly.RAST.CDS.590_mRNA and bin30.fa_assembly.RAST.CDS.560 and bin30.fa_assembly.RAST.CDS.276 and bin30.fa_assembly.RAST.CDS.545 and bin30.fa_assembly.RAST.CDS.590 and bin30.fa_assembly.RAST.CDS.100_mRNA and bin30.fa_assembly.RAST.CDS.570 and bin30.fa_assembly.RAST.CDS.198_mRNA and bin30.fa_assembly.RAST.CDS.162_mRNA and bin30.fa_assembly.RAST.CDS.547 and bin30.fa_assembly.RAST.CDS.91_mRNA | -
bio1_biomass: GramNegativeBiomass | 0.0121667 DNA + 0.544167 Protein + 0.191167 mRNA + 0.00160004 CoA + 0.00160004 ACP + 0.00160004 NAD + 0.00160004 NADP + 0.00160004 K+ + 0.00160004 Mg + 0.00160004 fe3 + 0.00160004 Ca2+ + 0.00160004 Cl- + 0.00160004 Co2+ + 0.00160004 Cu2+ + 0.00160004 FAD + 0.00160004 Fe2+ + 0.00160004 Mn2+ + 0.00160004 Sulfate + 0.00160004 Zn2+ + 0.00160004 Pyridoxal phosphate + 0.00160004 Riboflavin + 0.00160004 S-Adenosyl-L-methionine + 0.00160004 10-Formyltetrahydrofolate + 0.00160004 Tetrahydrofolate + 0.00160004 5-Methyltetrahydrofolate + 0.00160004 GSH + 0.00160004 Heme + 0.00160004 Siroheme + 0.00160004 Spermidine + 0.00160004 Putrescine + 0.00160004 TPP + 0.00160004 Ubiquinone-8 + 0.00160004 2-Demethylmenaquinone 8 + 0.00160004 Menaquinone 8 + 0.00160004 Calomide + 0.0248035 Stearoylcardiolipin (B. subtilis) + 0.0248035 Phosphatidylglycerol dioctadecanoyl + 0.0248035 phosphatidylethanolamine dioctadecanoyl + 0.0320793 Lauroyl-KDO2-lipid IV(A) + 0.0320793 Bactoprenyl diphosphate + 0.0320793 Peptidoglycan polymer (n subunits) + 40 ATP + 40 H2O => 0.00160004 apo-ACP + 39.9984 Phosphate + 0.00160004 Dimethylbenzimidazole + 0.00160004 Cobinamide + 0.0320793 Peptidoglycan polymer (n-1 subunits) + 40 ADP + 40 H+ + Biomass | cytosol | - | - | -
rxn10195_c0: Teichoic acid (glucose substituted) export | Prenol-45n teichoic acid-glucose substituted + Peptidoglycan polymer (n-1 subunits) <=> H+ + Undecaprenylphosphate + glycerol teichoic acid (n=45), linked, glucose substituted | cytosol | 3.6.3.40 | bin30.fa_assembly.RAST.CDS.623 and bin30.fa_assembly.RAST.CDS.623_mRNA | -
rxn10194_c0: Teichoic acid (unsubstituted) export | Prenol-45n teichoic acid + Peptidoglycan polymer (n-1 subunits) <=> H+ + Undecaprenylphosphate + glycerol teichoic acid (n=45), linked, unsubstituted | cytosol | 3.6.3.40 | bin30.fa_assembly.RAST.CDS.623 and bin30.fa_assembly.RAST.CDS.623_mRNA | -
rxn10196_c0: Teichoic acid (D-alanine substituted) export | Prenol-45n teichoic acid-alanine substituted + Peptidoglycan polymer (n-1 subunits) <=> H+ + Undecaprenylphosphate + glycerol teichoic acid (n=45), linked, D-ala substituted | cytosol | 3.6.3.40 | bin30.fa_assembly.RAST.CDS.623 and bin30.fa_assembly.RAST.CDS.623_mRNA | -
rxn10199_c0: Peptidoglycan subunit synthesis | Undecaprenyl-diphospho-N-acetylmuramoyl--N-acetylglucosamine-L-ala-D-glu-meso-2-6-diaminopimeloyl-D-ala-D-ala + Peptidoglycan polymer (n-1 subunits) <=> Bactoprenyl diphosphate + Peptidoglycan polymer (n subunits) | cytosol | - | bin30.fa_assembly.RAST.CDS.88 | -
rxn12845_c0: Gly-Leu aminopeptidase | H2O + Gly-Leu <=> Glycine + L-Leucine | cytosol | 3.4.11.2 | bin30.fa_assembly.RAST.CDS.368_mRNA and bin30.fa_assembly.RAST.CDS.368 | -
rxn12635_c0: aminopeptidase | H2O + Gly-Met <=> Glycine + L-Methionine | cytosol | 3.4.13.18 | bin30.fa_assembly.RAST.CDS.368_mRNA and bin30.fa_assembly.RAST.CDS.368 | -
rxn12645_c0: methionyl aminopeptidase | H2O + gly-asn-L <=> Glycine + L-Asparagine | cytosol | - | bin30.fa_assembly.RAST.CDS.368_mRNA and bin30.fa_assembly.RAST.CDS.368 | -
rxn12215_c0: 5-methyltetrahydropteroyltri-l-glutamate synthesis | 5-Methyltetrahydropteroyltri-L-glutamate + H2O + NAD + Glycine => Tetrahydropteroyltri-L-glutamate + NADH + L-Serine + H+ | cytosol | - | - | -
rxn00600_c0: Succinyl-CoA:glycine C-succinyl-transferase(decarboxylating) | Glycine + Succinyl-CoA => 2-Amino-3-oxoadipate + CoA | cytosol | 2.3.1.37 | - | -
rxn01627_c0: Succinyl-CoA:glycine C-succinyl-transferase(decarboxylating) | H+ + 2-Amino-3-oxoadipate => CO2 + 5-Aminolevulinate | cytosol | 2.3.1.37 | - | -
rxn12636_c0: methionyl aminopeptidase | H2O + H+ + met-L-ala-L <=> L-Alanine + L-Methionine | cytosol | - | bin30.fa_assembly.RAST.CDS.368_mRNA and bin30.fa_assembly.RAST.CDS.368 | -
rxn12644_c0: methionyl aminopeptidase | H2O + ala-L-Thr-L <=> L-Alanine + L-Threonine | cytosol | - | bin30.fa_assembly.RAST.CDS.368_mRNA and bin30.fa_assembly.RAST.CDS.368 | -
rxn12640_c0: methionyl aminopeptidase | H2O + ala-L-glu-L <=> L-Glutamate + L-Alanine | cytosol | - | bin30.fa_assembly.RAST.CDS.368_mRNA and bin30.fa_assembly.RAST.CDS.368 | -
rxn11258_c0: para-aminobenzoate synthetase component II | ABEE + Pyruvate + L-Glutamate + H+ => Chorismate + L-Glutamine | cytosol | - | - | -
rxn12633_c0: aminopeptidase | H2O + ala-L-asp-L <=> L-Alanine + L-Aspartate | cytosol | 3.4.13.18 | bin30.fa_assembly.RAST.CDS.368_mRNA and bin30.fa_assembly.RAST.CDS.368 | -
rxn12642_c0: aminopeptidase | H2O + Ala-His <=> L-Alanine + L-Histidine | cytosol | 3.4.13.18 | bin30.fa_assembly.RAST.CDS.368_mRNA and bin30.fa_assembly.RAST.CDS.368 | -
rxn00281_c0: rxn00281 | Acetyl-CoA + L-Alanine => CoA + 2-Amino-4-oxopentanoate | cytosol | 2.3.1.- | - | -
rxn00494_c0: L-Aspartate:phenylpyruvate aminotransferase | Phenylpyruvate + L-Aspartate => Oxaloacetate + L-Phenylalanine | cytosol | 2.6.1.70 | - | -
rxn11206_c0: Aminotransferase | L-Tyrosine + 4MOP => p-hydroxyphenylpyruvate + L-Leucine | cytosol | - | - | -
rxn10307_c0: palmitoyl-lipoteichoic acid synthesis (n=24), linked, N-acetylglucosamine substituted | 24 UDP-N-acetylglucosamine + Palmitoyllipoteichoic acid (n=24), linked, unsubstituted <=> 24 UDP + Palmitoyllipoteichoic acid (n=24), linked, N-acetyl-D-glucosamine | cytosol | 2.7.8.- | bin30.fa_assembly.RAST.CDS.462 and bin30.fa_assembly.RAST.CDS.462_mRNA | -
rxn12638_c0: methionyl aminopeptidase | H2O + gly-pro-L => Glycine + L-Proline | cytosol | - | bin30.fa_assembly.RAST.CDS.368_mRNA and bin30.fa_assembly.RAST.CDS.368 | -
rxn10256_c0: isopentadecanoyl-Diacylglycerol kinase | ATP + 1,2-Diisopentadecanoyl-sn-glycerol <=> ADP + 1,2-diisopentadecanoyl-sn-glycerol 3-phosphate | cytosol | 2.7.1.107 | bin30.fa_assembly.RAST.CDS.703 and bin30.fa_assembly.RAST.CDS.703_mRNA | -
rxn10314_c0: anteisopentadecanoyl-lipoteichoic acid synthesis (n=24), linked, N-acetylglucosamine substituted | 24 UDP-N-acetylglucosamine + Anteisopentadecanoyllipoteichoic acid (n=24), linked, unsubstituted <=> 24 UDP + Anteisopentadecanoyllipoteichoic acid (n=24), linked, N-acetyl-D-glucosamine | cytosol | 2.7.8.- | bin30.fa_assembly.RAST.CDS.462 and bin30.fa_assembly.RAST.CDS.462_mRNA | -
rxn12643_c0: aminopeptidase | H2O + Ala-Leu => L-Alanine + L-Leucine | cytosol | 3.4.13.18 | bin30.fa_assembly.RAST.CDS.368_mRNA and bin30.fa_assembly.RAST.CDS.368 | -
rxn03269_c0: dTDP-6-deoxy-L-mannose:NADP+ 4-oxidoreductase | NADP + GDP-L-rhamnose <=> NADPH + H+ + GDP-4-oxo-L-rhamnose | cytosol | 1.1.1.133 | bin30.fa_assembly.RAST.CDS.641 and bin30.fa_assembly.RAST.CDS.641_mRNA | -
rxn10258_c0: isohexadecanoyl-Diacylglycerol kinase | ATP + 1,2-Diisohexadecanoyl-sn-glycerol => ADP + 1,2-diisohexadecanoyl-sn-glycerol 3-phosphate | cytosol | 2.7.1.107 | bin30.fa_assembly.RAST.CDS.703 and bin30.fa_assembly.RAST.CDS.703_mRNA | -
rxn10253_c0: isoheptadecanoyl-Diacylglycerol kinase | ATP + 1,2-Diisoheptadecanoyl-sn-glycerol <=> ADP + 1,2-diisoheptadecanoyl-sn-glycerol 3-phosphate | cytosol | 2.7.1.107 | bin30.fa_assembly.RAST.CDS.703 and bin30.fa_assembly.RAST.CDS.703_mRNA | -
rxn10313_c0: isopentadecanoyl-lipoteichoic acid synthesis (n=24), linked, N-acetylglucosamine substituted | 24 UDP-N-acetylglucosamine + Isopentadecanoyllipoteichoic acid (n=24), linked, unsubstituted <=> 24 UDP + Isopentadecanoyllipoteichoic acid (n=24), linked, N-acetyl-D-glucosamine | cytosol | 2.7.8.- | bin30.fa_assembly.RAST.CDS.462 and bin30.fa_assembly.RAST.CDS.462_mRNA | -
rxn10257_c0: anteisopentadecanoyl-Diacylglycerol kinase | ATP + 1,2-Dianteisopentadecanoyl-sn-glycerol <=> ADP + 1,2-dianteisopentadecanoyl-sn-glycerol 3-phosphate | cytosol | 2.7.1.107 | bin30.fa_assembly.RAST.CDS.703 and bin30.fa_assembly.RAST.CDS.703_mRNA | -
rxn05294_c0: DNA synthesis | 0.516638 dATP + 0.516638 dGTP + 0.516638 dCTP + 0.516638 TTP => DNA + 2.06655 PPi | cytosol | - | bin30.fa_assembly.RAST.CDS.466 and bin30.fa_assembly.RAST.CDS.52 and bin30.fa_assembly.RAST.CDS.466_mRNA and bin30.fa_assembly.RAST.CDS.54 and bin30.fa_assembly.RAST.CDS.168 and bin30.fa_assembly.RAST.CDS.183_mRNA and bin30.fa_assembly.RAST.CDS.438 and bin30.fa_assembly.RAST.CDS.54_mRNA and bin30.fa_assembly.RAST.CDS.183 and bin30.fa_assembly.RAST.CDS.55 and bin30.fa_assembly.RAST.CDS.13 and bin30.fa_assembly.RAST.CDS.440_mRNA and bin30.fa_assembly.RAST.CDS.440 and bin30.fa_assembly.RAST.CDS.168_mRNA and bin30.fa_assembly.RAST.CDS.347 and bin30.fa_assembly.RAST.CDS.52_mRNA and bin30.fa_assembly.RAST.CDS.438_mRNA and bin30.fa_assembly.RAST.CDS.55_mRNA and bin30.fa_assembly.RAST.CDS.347_mRNA and bin30.fa_assembly.RAST.CDS.13_mRNA | -
rxn10309_c0: stearoyl-lipoteichoic acid synthesis (n=24), linked, N-acetylglucosamine substituted | 24 UDP-N-acetylglucosamine + Stearoyllipoteichoic acid (n=24), linked, unsubstituted <=> 24 UDP + Stearoyllipoteichoic acid (n=24), linked, N-acetyl-D-glucosamine | cytosol | 2.7.8.- | bin30.fa_assembly.RAST.CDS.462 and bin30.fa_assembly.RAST.CDS.462_mRNA | -
rxn10315_c0: isohexadecanoyl-lipoteichoic acid synthesis (n=24), linked, N-acetylglucosamine substituted | 24 UDP-N-acetylglucosamine + Isohexadecanoyllipoteichoic acid (n=24), linked, unsubstituted <=> 24 UDP + Isohexadecanoyllipoteichoic acid (n=24), linked, N-acetyl-D-glucosamine | cytosol | 2.7.8.- | bin30.fa_assembly.RAST.CDS.462 and bin30.fa_assembly.RAST.CDS.462_mRNA | -
rxn05295_c0: mRNA synthesis | 0.524496 ATP + 0.644609 GTP + 0.400378 CTP + 0.432409 UTP => mRNA + 2.00189 PPi | cytosol | - | bin30.fa_assembly.RAST.CDS.518_mRNA and bin30.fa_assembly.RAST.CDS.474_mRNA and bin30.fa_assembly.RAST.CDS.568 and bin30.fa_assembly.RAST.CDS.71_mRNA and bin30.fa_assembly.RAST.CDS.458 and bin30.fa_assembly.RAST.CDS.473_mRNA and bin30.fa_assembly.RAST.CDS.568_mRNA and bin30.fa_assembly.RAST.CDS.71 and bin30.fa_assembly.RAST.CDS.474 and bin30.fa_assembly.RAST.CDS.458_mRNA and bin30.fa_assembly.RAST.CDS.518 and bin30.fa_assembly.RAST.CDS.473 | -
rxn10308_c0: myristoyl-lipoteichoic acid synthesis (n=24), linked, N-acetylglucosamine substituted | 24 UDP-N-acetylglucosamine + Myristoyllipoteichoic acid (n=24), linked, unsubstituted <=> 24 UDP + Myristoyllipoteichoic acid (n=24), linked, N-acetyl-D-glucosamine | cytosol | 2.7.8.- | bin30.fa_assembly.RAST.CDS.462 and bin30.fa_assembly.RAST.CDS.462_mRNA | -
rxn10255_c0: isotetradecanoyl-Diacylglycerol kinase | ATP + 1,2-Diisotetradecanoyl-sn-glycerol <=> ADP + 1,2-diisotetradecanoyl-sn-glycerol 3-phosphate | cytosol | 2.7.1.107 | bin30.fa_assembly.RAST.CDS.703 and bin30.fa_assembly.RAST.CDS.703_mRNA | -
rxn10312_c0: isotetradecanoyl-lipoteichoic acid synthesis (n=24), linked, N-acetylglucosamine substituted | 24 UDP-N-acetylglucosamine + Isotetradecanoyllipoteichoic acid (n=24), linked, unsubstituted <=> 24 UDP + Isotetradecanoyllipoteichoic acid (n=24), linked, N-acetyl-D-glucosamine | cytosol | 2.7.8.- | bin30.fa_assembly.RAST.CDS.462 and bin30.fa_assembly.RAST.CDS.462_mRNA | -
rxn04132_c0: rxn04132 | H2O + 5-Hydroxyisourate => CO2 + H+ + (R)-Allantoin | cytosol | - | - | -
rxn04133_c0: rxn04133 | H2O + 5-Hydroxyisourate => CO2 + H+ + Allantoin | cytosol | - | - | -
rxn23589_c0: RXN-13329 | NH3 + Glyoxalate => H2O + Iminoglycine | cytosol | - | - | -
rxn12225_c0: 2-octaprenylphenol hydroxylase | O2 + 2 2-Octaprenylphenol => 2 2-Octaprenyl-6-hydroxyphenol | cytosol | - | - | -
rxn12008_c0: rxn12008 | Isopentenyldiphosphate + all-trans-Heptaprenyl diphosphate => Farnesylfarnesylgeraniol + PPi + H+ | cytosol | 2.5.1.- | - | -
rxn10336_c0: stearoyl-cardiolipin synthase | 2 Phosphatidylglycerol dioctadecanoyl => Glycerol + Stearoylcardiolipin (B. subtilis) | cytosol | - | - | -
rxn00767_c0: diphosphate:glycerol 1-phosphotransferase | PPi + Glycerol => Phosphate + H+ + Glycerol-3-phosphate | cytosol | 2.7.1.79 | - | -
rxn11267_c0: ribose-phosphate pyrophosphokinase | ribose-5-phosphate + dATP => PRPP + H+ + dAMP | cytosol | - | - | -
rxn12933_c0: [Acyl-carrier-protein] acetyltransferase | Lauroyl-CoA + ACP => CoA + Dodecanoyl-ACP | cytosol | - | - | -
rxn09889_c0: dihydroxy-acid dehydratase (2,3-dihydroxy-3-methylpentanoate) | 2,3-Dihydroxy-3-methylvalerate => (R)-2-Oxo-3-methylpentanoate + H2O | cytosol | 4.2.1.9 | - | -
rxn09896_c0: isoleucine dehydrogenase | NADH + NH3 + H+ + (R)-2-Oxo-3-methylpentanoate => H2O + NAD + L-Isoleucine | cytosol | 1.4.1.9 | - | -
rxn14012_c0: (E)-nonaprenyl-diphosphate:isopentenyl-diphosphatenonaprenyltranstransferase | Solanesyl diphosphate + Isopentenyldiphosphate => PPi + H+ + all trans Decaprenyl diphosphate | cytosol | 2.5.1.- | - | -
rxn05030_c0: di-trans,poly-cis-decaprenyl-diphosphate:isopentenyl-diphosphate undecaprenylcistransferase | all trans Decaprenyl diphosphate + Isopentenyldiphosphate => PPi + H+ + Bactoprenyl diphosphate | cytosol | 2.5.1.-, 2.5.1.31 | - | -
rxn11676_c0: acetyl-phosphate ammonia:thioredoxin disulfide oxidoreductase(glycine-forming) | H2O + NH3 + Acetylphosphate + trdox => Phosphate + Glycine + H+ + trdrd | cytosol | 1.21.4.2 | - | -
rxn12661_c0: glutamine-N5 methyltransferase | S-Adenosyl-homocysteine + H+ + N5-Methyl-L-glutamine => S-Adenosyl-L-methionine + L-Glutamine | cytosol | - | - | -
rxn13085_c0: Spermidine synthase | S-Adenosyl-L-methionine + Putrescine => 5-Methylthioadenosine + CO2 + Spermidine | cytosol | - | - | -
rxn04675_c0: menaquinone biosynthesis protein-related | Isochorismate + 2-Oxoglutarate + H+ => SHCHC + CO2 + Pyruvate | cytosol | 4.1.1.71, 2.5.1.64, 4.1.3.- | - | -
rxn00460_c0: UTP:pyruvate 2-O-phosphotransferase | Pyruvate + UTP => UDP + Phosphoenolpyruvate + H+ | cytosol | 2.7.1.40 | bin30.fa_assembly.RAST.CDS.121 and bin30.fa_assembly.RAST.CDS.121_mRNA | -
rxn00411_c0: CTP:pyruvate 2-O-phosphotransferase | Pyruvate + CTP => Phosphoenolpyruvate + H+ + CDP | cytosol | 2.7.1.40 | bin30.fa_assembly.RAST.CDS.121 and bin30.fa_assembly.RAST.CDS.121_mRNA | -
rxn10054_c0: dCMP deaminase (CMP) | NH3 + UMP => H2O + CMP + H+ | cytosol | 3.5.4.12 | - | -
rxn10621_c0: sirohydrochlorin dehydrogenase (NAD) | Precorrin 2 + NAD => NADH + 2 H+ + sirohydrochlorin 2 | cytosol | - | - | -
rxn13150_c0: 5-formyltetrahydrofolate cyclo-ligase | 2 H2O + ATP + 10-Formyltetrahydrofolate => O2 + ADP + Phosphate + H+ + 5-Methyltetrahydrofolate | cytosol | - | - | -

Genes: bin30.fa_assembly.RAST.CDS.703, bin30.fa_assembly.RAST.CDS.703_mRNA, bin30.fa_assembly.RAST.CDS.368_mRNA, bin30.fa_assembly.RAST.CDS.368, bin30.fa_assembly.RAST.CDS.121, bin30.fa_assembly.RAST.CDS.121_mRNA, bin30.fa_assembly.RAST.CDS.462, bin30.fa_assembly.RAST.CDS.462_mRNA, bin30.fa_assembly.RAST.CDS.623, bin30.fa_assembly.RAST.CDS.623_mRNA, bin30.fa_assembly.RAST.CDS.567, bin30.fa_assembly.RAST.CDS.521, bin30.fa_assembly.RAST.CDS.217_mRNA, bin30.fa_assembly.RAST.CDS.212_mRNA, bin30.fa_assembly.RAST.CDS.553, bin30.fa_assembly.RAST.CDS.454_mRNA, bin30.fa_assembly.RAST.CDS.545_mRNA, bin30.fa_assembly.RAST.CDS.87_mRNA, bin30.fa_assembly.RAST.CDS.441_mRNA, bin30.fa_assembly.RAST.CDS.476_mRNA, bin30.fa_assembly.RAST.CDS.441, bin30.fa_assembly.RAST.CDS.90_mRNA, bin30.fa_assembly.RAST.CDS.547_mRNA, bin30.fa_assembly.RAST.CDS.90, bin30.fa_assembly.RAST.CDS.546, bin30.fa_assembly.RAST.CDS.73, bin30.fa_assembly.RAST.CDS.571, bin30.fa_assembly.RAST.CDS.554_mRNA, bin30.fa_assembly.RAST.CDS.201, bin30.fa_assembly.RAST.CDS.542, bin30.fa_assembly.RAST.CDS.197_mRNA, bin30.fa_assembly.RAST.CDS.550_mRNA, bin30.fa_assembly.RAST.CDS.544, bin30.fa_assembly.RAST.CDS.89, bin30.fa_assembly.RAST.CDS.200_mRNA, bin30.fa_assembly.RAST.CDS.165_mRNA, bin30.fa_assembly.RAST.CDS.338_mRNA, bin30.fa_assembly.RAST.CDS.91, bin30.fa_assembly.RAST.CDS.323, bin30.fa_assembly.RAST.CDS.200, bin30.fa_assembly.RAST.CDS.222_mRNA, bin30.fa_assembly.RAST.CDS.89_mRNA, bin30.fa_assembly.RAST.CDS.338, bin30.fa_assembly.RAST.CDS.553_mRNA, bin30.fa_assembly.RAST.CDS.513, bin30.fa_assembly.RAST.CDS.181, bin30.fa_assembly.RAST.CDS.574, bin30.fa_assembly.RAST.CDS.222, bin30.fa_assembly.RAST.CDS.552_mRNA, bin30.fa_assembly.RAST.CDS.94_mRNA, bin30.fa_assembly.RAST.CDS.201_mRNA, bin30.fa_assembly.RAST.CDS.312, bin30.fa_assembly.RAST.CDS.557, bin30.fa_assembly.RAST.CDS.521_mRNA, bin30.fa_assembly.RAST.CDS.574_mRNA, bin30.fa_assembly.RAST.CDS.312_mRNA, bin30.fa_assembly.RAST.CDS.542_mRNA, bin30.fa_assembly.RAST.CDS.558_mRNA, bin30.fa_assembly.RAST.CDS.100, bin30.fa_assembly.RAST.CDS.475_mRNA, bin30.fa_assembly.RAST.CDS.280, bin30.fa_assembly.RAST.CDS.181_mRNA, bin30.fa_assembly.RAST.CDS.451, bin30.fa_assembly.RAST.CDS.565_mRNA, bin30.fa_assembly.RAST.CDS.549_mRNA, bin30.fa_assembly.RAST.CDS.544_mRNA, bin30.fa_assembly.RAST.CDS.198, bin30.fa_assembly.RAST.CDS.546_mRNA, bin30.fa_assembly.RAST.CDS.571_mRNA, bin30.fa_assembly.RAST.CDS.274, bin30.fa_assembly.RAST.CDS.559_mRNA, bin30.fa_assembly.RAST.CDS.556_mRNA, bin30.fa_assembly.RAST.CDS.550, bin30.fa_assembly.RAST.CDS.451_mRNA, bin30.fa_assembly.RAST.CDS.212, bin30.fa_assembly.RAST.CDS.331, bin30.fa_assembly.RAST.CDS.566, bin30.fa_assembly.RAST.CDS.162, bin30.fa_assembly.RAST.CDS.560_mRNA, bin30.fa_assembly.RAST.CDS.543_mRNA, bin30.fa_assembly.RAST.CDS.556, bin30.fa_assembly.RAST.CDS.165, bin30.fa_assembly.RAST.CDS.597, bin30.fa_assembly.RAST.CDS.549, bin30.fa_assembly.RAST.CDS.557_mRNA, bin30.fa_assembly.RAST.CDS.70_mRNA, bin30.fa_assembly.RAST.CDS.513_mRNA, bin30.fa_assembly.RAST.CDS.280_mRNA, bin30.fa_assembly.RAST.CDS.565, bin30.fa_assembly.RAST.CDS.197, bin30.fa_assembly.RAST.CDS.217, bin30.fa_assembly.RAST.CDS.70, bin30.fa_assembly.RAST.CDS.476, bin30.fa_assembly.RAST.CDS.475, bin30.fa_assembly.RAST.CDS.558, bin30.fa_assembly.RAST.CDS.552, bin30.fa_assembly.RAST.CDS.94, bin30.fa_assembly.RAST.CDS.543, bin30.fa_assembly.RAST.CDS.554, bin30.fa_assembly.RAST.CDS.559, bin30.fa_assembly.RAST.CDS.454, bin30.fa_assembly.RAST.CDS.22, bin30.fa_assembly.RAST.CDS.87, bin30.fa_assembly.RAST.CDS.566_mRNA, bin30.fa_assembly.RAST.CDS.597_mRNA, bin30.fa_assembly.RAST.CDS.570_mRNA, bin30.fa_assembly.RAST.CDS.590_mRNA, bin30.fa_assembly.RAST.CDS.560, bin30.fa_assembly.RAST.CDS.276, bin30.fa_assembly.RAST.CDS.545, bin30.fa_assembly.RAST.CDS.590, bin30.fa_assembly.RAST.CDS.100_mRNA, bin30.fa_assembly.RAST.CDS.570, bin30.fa_assembly.RAST.CDS.198_mRNA, bin30.fa_assembly.RAST.CDS.162_mRNA, bin30.fa_assembly.RAST.CDS.547, bin30.fa_assembly.RAST.CDS.91_mRNA, bin30.fa_assembly.RAST.CDS.641, bin30.fa_assembly.RAST.CDS.641_mRNA, bin30.fa_assembly.RAST.CDS.466, bin30.fa_assembly.RAST.CDS.52, bin30.fa_assembly.RAST.CDS.466_mRNA, bin30.fa_assembly.RAST.CDS.54, bin30.fa_assembly.RAST.CDS.168, bin30.fa_assembly.RAST.CDS.183_mRNA, bin30.fa_assembly.RAST.CDS.438, bin30.fa_assembly.RAST.CDS.54_mRNA, bin30.fa_assembly.RAST.CDS.183, bin30.fa_assembly.RAST.CDS.55, bin30.fa_assembly.RAST.CDS.13, bin30.fa_assembly.RAST.CDS.440_mRNA, bin30.fa_assembly.RAST.CDS.440, bin30.fa_assembly.RAST.CDS.168_mRNA, bin30.fa_assembly.RAST.CDS.347, bin30.fa_assembly.RAST.CDS.52_mRNA, bin30.fa_assembly.RAST.CDS.438_mRNA, bin30.fa_assembly.RAST.CDS.55_mRNA, bin30.fa_assembly.RAST.CDS.347_mRNA, bin30.fa_assembly.RAST.CDS.13_mRNA, bin30.fa_assembly.RAST.CDS.88, bin30.fa_assembly.RAST.CDS.518_mRNA, bin30.fa_assembly.RAST.CDS.474_mRNA, bin30.fa_assembly.RAST.CDS.568, bin30.fa_assembly.RAST.CDS.71_mRNA, bin30.fa_assembly.RAST.CDS.458, bin30.fa_assembly.RAST.CDS.473_mRNA, bin30.fa_assembly.RAST.CDS.568_mRNA, bin30.fa_assembly.RAST.CDS.71, bin30.fa_assembly.RAST.CDS.474, bin30.fa_assembly.RAST.CDS.458_mRNA, bin30.fa_assembly.RAST.CDS.518, bin30.fa_assembly.RAST.CDS.473